# D-Amino acid metabolism - Enterobacter sp. HNDS-6
KEGG pathway enth00470
Organism: Enterobacter sp. HNDS-6 (Prokaryotes > Bacteria > Enterobacteria > Enterobacter)
Projected from a reference pathway through KEGG orthologs, so not all of it need apply to this organism.
Only part of this genome's gene assignments is listed here.
Class: Metabolism > Metabolism of other amino acids

Reactions:
* L-Alanine <=> D-Alanine (R00401, EC 5.1.1.1). Catalysed by alanine racemase: dadX (ABFI50_00230), alr (ABFI50_10655).
* D-Glutamine => D-Glutamate. D-Glutamine + H2O <=> D-Glutamate + Ammonia (R01579, EC 3.5.1.2). Catalysed by glutaminase: glsB (ABFI50_19910).
* D-Glutamate => UDP-N-acetylmuramoyl-L-alanyl-D-glutamate. ATP + UDP-N-acetylmuramoyl-L-alanine + D-Glutamate <=> ADP + Orthophosphate + UDP-N-acetylmuramoyl-L-alanyl-D-glutamate (R02783, EC 6.3.2.9). Catalysed by UDP-N-acetylmuramoylalanine--D-glutamate ligase: murD (ABFI50_12745).
* L-Glutamate <=> D-Glutamate (R00260, EC 5.1.1.3). Catalysed by glutamate racemase: murI (ABFI50_08480).
* D-Serine <=> Pyruvate. D-Serine <=> Pyruvate + Ammonia (R00221, EC 4.3.1.18). Catalysed by D-serine dehydratase: dsdA (ABFI50_09350).
* D-Cysteine => Pyruvate. D-Cysteine + H2O <=> Hydrogen sulfide + Ammonia + Pyruvate (R01874, EC 4.4.1.15). Catalysed by D-cysteine desulfhydrase: dcyD (ABFI50_00930).
* LL-2,6-Diaminoheptanedioate <=> meso-2,6-Diaminoheptanedioate (R02735, EC 5.1.1.7). Catalysed by diaminopimelate epimerase: dapF (ABFI50_08245).
